One subsystem of SRR9219941.asm1 (Gibbons-Lab/2021_microbiome_course_data), a genome-scale metabolic model of an organism or community that the file does not name: 8 reactions and 18 genes.
The model file names no subsystems; reactions are grouped by the subsystem or pathway that their identifiers have in BiGG, VMH, KEGG or MetaCyc, so a group may be only a fragment of its pathway.

1. Aminoacetone:oxygen oxidoreductase(deaminating)(flavin-containing), EC 1.4.3.21, 1.4.3.4, 1.4.3.6
   Aminoacetone + H2O + O2 -> Hydrogen peroxide + Methylglyoxal + Ammonium  (cytosol)
   Genes: k141_199_17
   Rhea 28186, 28187; KEGG R02529; MetaNetX MNXR95149

2. Aldose reductase (methylglyoxal), EC 1.1.1.-
   H+ + Methylglyoxal + Nicotinamide adenine dinucleotide phosphate - reduced -> Acetol cytosol + Nicotinamide adenine dinucleotide phosphate  (cytosol)
   Genes: k141_129_48 or k141_172_24 or k141_184_64 or k141_184_73 or k141_202_16 or k141_254_20 or k141_2_28 or k141_66_2 or k141_79_5 or k141_92_39
   Rhea 27986, 27987; KEGG R02528; MetaNetX MNXR95788

3. Glyoxalase III, EC 4.2.1.130
   H2O + Methylglyoxal -> H+ + D-Lactate  (cytosol)
   Genes: k141_189_2
   Rhea 27754, 27755; KEGG R09796; MetaNetX MNXR100354

4. D-Lactaldehyde:NAD+ 1-oxidoreductase, EC 1.1.1.78, 1.1.1.79
   H+ + Methylglyoxal + Nicotinamide adenine dinucleotide - reduced -> D-Lactaldehyde + Nicotinamide adenine dinucleotide  (cytosol)
   Genes: k141_184_73 or k141_254_20 or k141_2_94
   Rhea 24528, 24529; KEGG R02527; MetaNetX MNXR101008

5. Lacaldehyde reductase (R-propane-1,2-diol forming), EC 1.1.1.77
   H+ + D-Lactaldehyde + Nicotinamide adenine dinucleotide - reduced <-> (R)-Propane-1,2-diol + Nicotinamide adenine dinucleotide  (cytosol)
   Genes: k141_184_73 or k141_254_53
   Rhea 23872, 23873; KEGG R03080; MetaNetX MNXR95713

6. Lactoylglutathione lyase, EC 4.4.1.5
   Reduced glutathione + Methylglyoxal -> (R)-S-Lactoylglutathione  (cytosol)
   Genes: k141_129_15 or k141_172_250 or k141_189_2
   Rhea 19069, 19070; KEGG R02530; MetaNetX MNXR100355

7. Hydroxyacylglutathione hydrolase, EC 3.1.2.6
   H2O + (R)-S-Lactoylglutathione -> Reduced glutathione + H+ + D-Lactate  (cytosol)
   Genes: k141_189_2 or k141_66_7
   Rhea 25245, 25246; KEGG R01736; MetaNetX MNXR100353

8. Methylglyoxal synthase, EC 4.2.3.3
   Dihydroxyacetone phosphate -> Methylglyoxal + Phosphate  (cytosol)
   Genes: k141_58_146 (can also be spontaneous)
   Rhea 17937, 17938; KEGG R01016; MetaNetX MNXR101551

Genes: k141_199_17, k141_129_48, k141_172_24, k141_184_64, k141_184_73, k141_202_16, k141_254_20, k141_2_28, k141_66_2, k141_79_5, k141_92_39, k141_189_2, k141_66_7, k141_2_94, k141_254_53, k141_129_15, k141_172_250, k141_58_146

Subsystem: Methylglyoxal Metabolism